Cardiolipin Biosynthesis CL(18:1(9Z)/22:6(4Z,7Z,10Z,13Z,16Z,19Z)/22:5(4Z,7Z,10Z,13Z,16Z)/18:1(9Z)) (SMP0071143, PW072159)

Organism: Mus musculus
Category: Metabolic

Summary:
Cardiolipin (CL) is an important component of the inner mitochondrial membrane where it constitutes about 20% of the total lipid composition. It is essential for the optimal function of numerous enzymes that are involved in mitochondrial energy metabolism (Wikipedia). Cardiolipin biosynthesis occurs mainly in the mitochondria, but there also exists an alternative synthesis route for CDP-diacylglycerol that takes place in the endoplasmic reticulum. This second route may supplement this pathway. All membrane-localized enzymes are coloured dark green in the image. First, dihydroxyacetone phosphate (or glycerone phosphate) from glycolysis is used by the cytosolic enzyme glycerol-3-phosphate dehydrogenase [NAD(+)] to synthesize sn-glycerol 3-phosphate. Second, the mitochondrial outer membrane enzyme glycerol-3-phosphate acyltransferase esterifies an acyl-group to the sn-1 position of sn-glycerol 3-phosphate to form 1-acyl-sn-glycerol 3-phosphate (lysophosphatidic acid or LPA). Third, the enzyme 1-acyl-sn-glycerol-3-phosphate acyltransferase converts LPA into phosphatidic acid (PA or 1,2-diacyl-sn-glycerol 3-phosphate) by esterifying an acyl-group to the sn-2 position of the glycerol backbone. PA is then transferred to the inner mitochondrial membrane to continue cardiolipin synthesis. Fourth, magnesium-dependent phosphatidate cytidylyltransferase catalyzes the conversion of PA into CDP-diacylglycerol. Fifth, CDP-diacylglycerol--glycerol-3-phosphate 3-phosphatidyltransferase synthesizes phosphatidylglycerophosphate (PGP). Sixth, phosphatidylglycerophosphatase and protein-tyrosine phosphatase dephosphorylates PGP to form phosphatidylglycerol (PG). Last, cardiolipin synthase catalyzes the synthesis of cardiolipin by transferring a phosphatidyl group from a second CDP-diacylglycerol to PG. It requires a divalent metal cation cofactor.

Proteins:
Glycerol-3-phosphate acyltransferase 1, mitochondrial (Gpam, Q61586); Phosphatidylglycerophosphatase and protein-tyrosine phosphatase 1 (Ptpmt1, Q66GT5); CDP-diacylglycerol--glycerol-3-phosphate 3-phosphatidyltransferase, mitochondrial (Pgs1, Q8BHF7); Phosphatidate cytidylyltransferase 2 (Cds2, Q99L43); 1-acyl-sn-glycerol-3-phosphate acyltransferase epsilon (Agpat5, Q9D1E8); Cardiolipin synthase (CMP-forming) (Crls1, Q80ZM8); Glycerol-3-phosphate dehydrogenase [NAD(+)], cytoplasmic (Gpd1, P13707)

Metabolites:
CDP-DG(18:1(9Z)/22:6(4Z,7Z,10Z,13Z,16Z,19Z)); CDP-DG(22:5(4Z,7Z,10Z,13Z,16Z)/18:1(9Z)); CL(18:1(9Z)/22:6(4Z,7Z,10Z,13Z,16Z,19Z)/22:5(4Z,7Z,10Z,13Z,16Z)/18:1(9Z)); Coenzyme A; Cytidine monophosphate; Cytidine triphosphate; Dihydroxyacetone phosphate; Docosahexaenoyl-CoA; Glycerol 3-phosphate; Hydrogen Ion; LPA(18:1(9Z)/0:0); NAD; NADH; Oleoyl-CoA; PA(18:1(9Z)/22:6(4Z,7Z,10Z,13Z,16Z,19Z)); PG(18:1(9Z)/22:6(4Z,7Z,10Z,13Z,16Z,19Z)); PGP(18:1(9Z)/22:6(4Z,7Z,10Z,13Z,16Z,19Z)); Phosphate; Pyrophosphate; Water

Reactions:
1. NADH + Dihydroxyacetone phosphate + Hydrogen Ion => NAD + Glycerol 3-phosphate; enzyme: Glycerol-3-phosphate dehydrogenase [NAD(+)], cytoplasmic (Gpd1)
2. Oleoyl-CoA + Glycerol 3-phosphate => Coenzyme A + LPA(18:1(9Z)/0:0); enzyme: Glycerol-3-phosphate acyltransferase 1, mitochondrial (Gpam)
3. Docosahexaenoyl-CoA + LPA(18:1(9Z)/0:0) => Coenzyme A + PA(18:1(9Z)/22:6(4Z,7Z,10Z,13Z,16Z,19Z)); enzyme: 1-acyl-sn-glycerol-3-phosphate acyltransferase epsilon (Agpat5)
4. Transport: PA(18:1(9Z)/22:6(4Z,7Z,10Z,13Z,16Z,19Z)) [Mitochondrial Outer Membrane] => PA(18:1(9Z)/22:6(4Z,7Z,10Z,13Z,16Z,19Z)) [Mitochondrial Inner Membrane]
5. Cytidine triphosphate + PA(18:1(9Z)/22:6(4Z,7Z,10Z,13Z,16Z,19Z)) => CDP-DG(18:1(9Z)/22:6(4Z,7Z,10Z,13Z,16Z,19Z)) + Pyrophosphate; enzyme: Phosphatidate cytidylyltransferase 2 (Cds2); EC 2.7.7.41
6. CDP-DG(18:1(9Z)/22:6(4Z,7Z,10Z,13Z,16Z,19Z)) + Glycerol 3-phosphate => Cytidine monophosphate + PGP(18:1(9Z)/22:6(4Z,7Z,10Z,13Z,16Z,19Z)); enzyme: CDP-diacylglycerol--glycerol-3-phosphate 3-phosphatidyltransferase, mitochondrial (Pgs1); EC 2.7.8.5
7. Water + PGP(18:1(9Z)/22:6(4Z,7Z,10Z,13Z,16Z,19Z)) => PG(18:1(9Z)/22:6(4Z,7Z,10Z,13Z,16Z,19Z)) + Phosphate; enzyme: Phosphatidylglycerophosphatase and protein-tyrosine phosphatase 1 (Ptpmt1)
8. CDP-DG(22:5(4Z,7Z,10Z,13Z,16Z)/18:1(9Z)) + PG(18:1(9Z)/22:6(4Z,7Z,10Z,13Z,16Z,19Z)) => Cytidine monophosphate + CL(18:1(9Z)/22:6(4Z,7Z,10Z,13Z,16Z,19Z)/22:5(4Z,7Z,10Z,13Z,16Z)/18:1(9Z)); enzyme: Cardiolipin synthase (CMP-forming) (Crls1)

Linked pathways:
Glycolysis via Dihydroxyacetone phosphate